# Metabolic pathways - Mycolicibacterium flavescens (part 4 of 9)
KEGG pathway mflv01100
Organism: Mycolicibacterium flavescens (Prokaryotes > Bacteria > Actinomycetota > Mycolicibacterium)
The steps and any description are KEGG's general ones. This genome's genes are matched to them by orthology.

dTDP-L-Rha biosynthesis, Glc-1P => dTDP-L-Rha (module M00793, complete in this genome):
(4) dTDP-4-dehydro-beta-L-rhamnose <=> dTDP-L-rhamnose. dTDP-L-rhamnose + NADP+ <=> dTDP-4-dehydro-beta-L-rhamnose + NADPH + H+ (R02777, EC 1.1.1.133). Catalysed by dTDP-4-dehydrorhamnose reductase: rmlD (NCTC10271_03868); dTDP-4-dehydrorhamnose 3,5-epimerase/reductase: rfbC.

Glycogen biosynthesis, glucose-1P => glycogen/starch (module M00854, complete in this genome):
(1) D-Glucose 1-phosphate <=> UDP-glucose. Reaction R00289 (gtaB), as in step 3 of module M00549.
(2) UDP-glucose <=> Amylose. UDP-glucose + Amylose <=> UDP + Amylose (R00292, EC 2.4.1.11). Catalysed by glycogen synthase: NCTC10271_03463.
(3) From the substrate of step 1: D-Glucose 1-phosphate <=> ADP-glucose. ATP + D-Glucose 1-phosphate <=> Diphosphate + ADP-glucose (R00948, EC 2.7.7.27). Catalysed by glucose-1-phosphate adenylyltransferase: glgC_1 (NCTC10271_01226).
(4) ADP-glucose <=> Amylose. Reaction R02421. No gene is listed for this step.
(5) Amylose <=> Starch (R02110, EC 2.4.1.18). Catalysed by 1,4-alpha-glucan branching enzyme: glgB (NCTC10271_01400); 1,4-alpha-glucan branching enzyme: NCTC10271_03462.

Lipoic acid biosynthesis, plants and bacteria, octanoyl-ACP => dihydrolipoyl-E2/H (module M00881, complete in this genome):
(1) Octanoyl-[acp] <=> [Lipoyl-carrier protein E2]-N6-octanoyl-L-lysine. Octanoyl-[acp] + Lipoyl-carrier protein E2 <=> [Lipoyl-carrier protein E2]-N6-octanoyl-L-lysine + Acyl-carrier protein (R12427, EC 2.3.1.181). Catalysed by lipoyl(octanoyl) transferase: lipB (NCTC10271_01973).
(2) [Lipoyl-carrier protein E2]-N6-octanoyl-L-lysine <=> Enzyme N6-(dihydrolipoyl)lysine. [Lipoyl-carrier protein E2]-N6-octanoyl-L-lysine + [Fe-S] cluster scaffold protein carrying a [4Fe-4S]2+ cluster + 2 S-Adenosyl-L-methionine + 2 Reduced [2Fe-2S] ferredoxin + 8 H+ <=> Enzyme N6-(dihydrolipoyl)lysine + [Fe-S] cluster scaffold protein + 2 Hydrogen sulfide + 4 Fe2+ + 2 L-Methionine + 2 5'-Deoxyadenosine + 2 Oxidized [2Fe-2S] ferredoxin (R12423, EC 2.8.1.8). Catalysed by lipoyl synthase: lipA (NCTC10271_01972).
(3) From the substrate of step 1: Octanoyl-[acp] <=> [Glycine cleavage system H]-N6-octanoyl-L-lysine. Octanoyl-[acp] + Glycine cleavage system H <=> [Glycine cleavage system H]-N6-octanoyl-L-lysine + Acyl-carrier protein (R12428, EC 2.3.1.181). Catalysed by lipoyl(octanoyl) transferase: lipB.
(4) [Glycine cleavage system H]-N6-octanoyl-L-lysine <=> Dihydrolipoylprotein. [Glycine cleavage system H]-N6-octanoyl-L-lysine + [Fe-S] cluster scaffold protein carrying a [4Fe-4S]2+ cluster + 2 S-Adenosyl-L-methionine + 2 Reduced [2Fe-2S] ferredoxin + 8 H+ <=> Dihydrolipoylprotein + [Fe-S] cluster scaffold protein + 2 Hydrogen sulfide + 4 Fe2+ + 2 L-Methionine + 2 5'-Deoxyadenosine + 2 Oxidized [2Fe-2S] ferredoxin (R12424, EC 2.8.1.8). Catalysed by lipoyl synthase: lipA.

Proline metabolism (module M00972, complete in this genome):
(1) L-Ornithine <=> L-Glutamate 5-semialdehyde. L-Ornithine + 2-Oxoglutarate <=> L-Glutamate 5-semialdehyde + L-Glutamate (R00667, EC 2.6.1.13). Catalysed by ornithine--oxo-acid transaminase: rocD (NCTC10271_04130).
(2) L-Glutamate 5-semialdehyde <=> (S)-1-Pyrroline-5-carboxylate. L-Glutamate 5-semialdehyde <=> (S)-1-Pyrroline-5-carboxylate + H2O (R03314). Non-enzymatic.
(3) (S)-1-Pyrroline-5-carboxylate <=> L-Proline. L-Proline + NAD+ <=> (S)-1-Pyrroline-5-carboxylate + NADH + H+ (R01248, EC 1.5.1.2). Catalysed by pyrroline-5-carboxylate reductase: proC (NCTC10271_04475). Alternatively: L-Proline + NADP+ <=> (S)-1-Pyrroline-5-carboxylate + NADPH + H+ (R01251, EC 1.5.1.2). Catalysed by pyrroline-5-carboxylate reductase: proC.
(4) L-Proline <=> (S)-1-Pyrroline-5-carboxylate. L-Proline + Quinone <=> (S)-1-Pyrroline-5-carboxylate + Hydroquinone (R01253, EC 1.5.5.2). Catalysed by proline dehydrogenase: fadM (NCTC10271_01202).

Serine biosynthesis, glycerate-3P => serine (module M00020, complete in this genome):
(1) 3-Phospho-D-glycerate <=> 3-Phosphonooxypyruvate. 3-Phospho-D-glycerate + NAD+ <=> 3-Phosphonooxypyruvate + NADH + H+ (R01513, EC 1.1.1.95). Catalysed by D-3-phosphoglycerate dehydrogenase / 2-oxoglutarate reductase: serA (NCTC10271_03412), ghrB (NCTC10271_04763).
(2) 3-Phosphonooxypyruvate <=> O-Phospho-L-serine. O-Phospho-L-serine + 2-Oxoglutarate <=> 3-Phosphonooxypyruvate + L-Glutamate (R04173, EC 2.6.1.52). Catalysed by phosphoserine aminotransferase: serC (NCTC10271_00732).
(3) O-Phospho-L-serine <=> L-Serine. O-Phospho-L-serine + H2O <=> L-Serine + Orthophosphate (R00582, EC 3.1.3.3). Catalysed by phosphoserine phosphatase: serB_2 (NCTC10271_03477).

C10-C20 isoprenoid biosynthesis, bacteria (module M00364, complete in this genome):
(1) Dimethylallyl diphosphate + Isopentenyl diphosphate <=> Geranyl diphosphate. Dimethylallyl diphosphate + Isopentenyl diphosphate <=> Diphosphate + Geranyl diphosphate (R01658, EC 2.5.1.1). Catalysed by geranylgeranyl diphosphate synthase, type I: ispB (NCTC10271_02017), NCTC10271_03414.
(2) Geranyl diphosphate + Isopentenyl diphosphate <=> trans,trans-Farnesyl diphosphate. Geranyl diphosphate + Isopentenyl diphosphate <=> Diphosphate + trans,trans-Farnesyl diphosphate (R02003, EC 2.5.1.10). Catalysed by geranylgeranyl diphosphate synthase, type I: ispB, NCTC10271_03414.
(3) trans,trans-Farnesyl diphosphate + Isopentenyl diphosphate <=> Geranylgeranyl diphosphate. trans,trans-Farnesyl diphosphate + Isopentenyl diphosphate <=> Diphosphate + Geranylgeranyl diphosphate (R02061, EC 2.5.1.29). Catalysed by geranylgeranyl diphosphate synthase, type I: ispB, NCTC10271_03414.

Proline biosynthesis, glutamate => proline (module M00015, complete in this genome):
(1) L-Glutamate <=> L-Glutamyl 5-phosphate. ATP + L-Glutamate <=> ADP + L-Glutamyl 5-phosphate (R00239, EC 2.7.2.11). Catalysed by glutamate 5-kinase: proB (NCTC10271_01707).
(2) L-Glutamyl 5-phosphate <=> L-Glutamate 5-semialdehyde. L-Glutamate 5-semialdehyde + Orthophosphate + NADP+ <=> L-Glutamyl 5-phosphate + NADPH + H+ (R03313, EC 1.2.1.41). Catalysed by glutamate-5-semialdehyde dehydrogenase: proA (NCTC10271_01718).
(3) L-Glutamate 5-semialdehyde <=> (S)-1-Pyrroline-5-carboxylate. L-Glutamate 5-semialdehyde <=> (S)-1-Pyrroline-5-carboxylate + H2O (R03314). Non-enzymatic.
(4) (S)-1-Pyrroline-5-carboxylate <=> L-Proline. Reaction R01251 (proC), as in step 3 of module M00972.

Propanoyl-CoA metabolism, propanoyl-CoA => succinyl-CoA (module M00741, complete in this genome):
(1) Propanoyl-CoA <=> (S)-Methylmalonyl-CoA. ATP + Propanoyl-CoA + HCO3- <=> ADP + Orthophosphate + (S)-Methylmalonyl-CoA (R01859, EC 6.4.1.3). Catalysed by acetyl-CoA/propionyl-CoA/long-chain acyl-CoA carboxylase, biotin carboxylase, biotin carboxyl carrier protein: accC; acetyl-CoA/propionyl-CoA carboxylase carboxyl transferase subunit: accD5_2; propionyl-CoA/long-chain acyl-CoA carboxylase carboxyl transferase subunit: accD5_3; acyl-CoA carboxylase epsilon subunit: NCTC10271_03879.
(2) (S)-Methylmalonyl-CoA <=> (R)-Methylmalonyl-CoA. (R)-Methylmalonyl-CoA <=> (S)-Methylmalonyl-CoA (R02765, EC 5.1.99.1). Catalysed by methylmalonyl-CoA/ethylmalonyl-CoA epimerase: NCTC10271_01396.
(3) (R)-Methylmalonyl-CoA <=> Succinyl-CoA (R00833, EC 5.4.99.2). Catalysed by methylmalonyl-CoA mutase: mutB (NCTC10271_02810), mutA (NCTC10271_02811); methylmalonyl-CoA mutase, N-terminal domain: scpA_1 (NCTC10271_01452); methylmalonyl-CoA mutase, C-terminal domain: scpA_2 (NCTC10271_01453).

Dissimilatory nitrate reduction, nitrate => ammonia (module M00530, complete in this genome):
(1) Nitrate <=> Nitrite. Nitrite + Acceptor + H2O <=> Nitrate + Reduced acceptor (R00798, EC 1.7.99.-). Catalysed by nitrate reductase / nitrite oxidoreductase, alpha subunit: narG (NCTC10271_00999); nitrate reductase / nitrite oxidoreductase, beta subunit: narY (NCTC10271_00998); nitrate reductase gamma subunit: narX_1 (NCTC10271_00996). Alternatively: Nitrate + Hydroquinone <=> Nitrite + Quinone + H2O (R09497, EC 1.7.5.1). Catalysed by nitrate reductase / nitrite oxidoreductase, alpha subunit: narG; nitrate reductase / nitrite oxidoreductase, beta subunit: narY; nitrate reductase gamma subunit: narX_1.
(2) Nitrite <=> Ammonia. Ammonia + 3 NAD+ + 2 H2O <=> Nitrite + 3 NADH + 3 H+ (R00787, EC 1.7.1.15). Catalysed by nitrite reductase (NADH) large subunit: rubB (NCTC10271_04851); nitrite reductase (NADH) small subunit: nirD (NCTC10271_04850).

Pyruvate oxidation, pyruvate => acetyl-CoA (module M00307, complete in this genome):
(1) Pyruvate + Thiamin diphosphate => 2-(alpha-Hydroxyethyl)thiamine diphosphate. Pyruvate + Thiamin diphosphate <=> 2-(alpha-Hydroxyethyl)thiamine diphosphate + CO2 (R00014, EC 1.2.4.1, 2.2.1.6). Catalysed by pyruvate dehydrogenase E1 component: aceE (NCTC10271_01903); acetolactate synthase I/II/III large subunit: ilvB1, ilvG; acetolactate synthase I/III small subunit: ilvH.
(2) 2-(alpha-Hydroxyethyl)thiamine diphosphate + Enzyme N6-(lipoyl)lysine <=> [Dihydrolipoyllysine-residue acetyltransferase] S-acetyldihydrolipoyllysine + Thiamin diphosphate (R03270, EC 1.2.4.1). Catalysed by pyruvate dehydrogenase E1 component: aceE.
(3) [Dihydrolipoyllysine-residue acetyltransferase] S-acetyldihydrolipoyllysine => Acetyl-CoA + Enzyme N6-(dihydrolipoyl)lysine. Acetyl-CoA + Enzyme N6-(dihydrolipoyl)lysine <=> CoA + [Dihydrolipoyllysine-residue acetyltransferase] S-acetyldihydrolipoyllysine (R02569, EC 2.3.1.12). Catalysed by pyruvate dehydrogenase E2 component (dihydrolipoyllysine-residue acetyltransferase): dlaT (NCTC10271_01975).
* Alternative to steps 1-3: Pyruvate <=> Acetyl-CoA. Pyruvate + CoA + NAD+ <=> Acetyl-CoA + CO2 + NADH + H+ (R00209, EC 1.2.1.104). Catalysed by pyruvate dehydrogenase E1 component: aceE; dihydrolipoyl dehydrogenase: lpd; pyruvate dehydrogenase E2 component (dihydrolipoyllysine-residue acetyltransferase): dlaT. Alternatively: 2 Reduced ferredoxin + Acetyl-CoA + CO2 + 2 H+ <=> 2 Oxidized ferredoxin + Pyruvate + CoA (R01196, EC 1.2.7.11). Catalysed by 2-oxoglutarate/2-oxoacid ferredoxin oxidoreductase subunit alpha: NCTC10271_01689; 2-oxoglutarate/2-oxoacid ferredoxin oxidoreductase subunit beta: NCTC10271_01690.
(4) Enzyme N6-(dihydrolipoyl)lysine <=> Enzyme N6-(lipoyl)lysine. Reaction R07618 (lpd), as in step 6 of module M00009.

Phosphatidylethanolamine (PE) biosynthesis, PA => PS => PE (module M00093, complete in this genome):
(1) Phosphatidate <=> CDP-diacylglycerol. CTP + Phosphatidate <=> Diphosphate + CDP-diacylglycerol (R01799, EC 2.7.7.41). Catalysed by phosphatidate cytidylyltransferase: cdsA (NCTC10271_03294).
(2) CDP-diacylglycerol <=> Phosphatidylserine. CDP-diacylglycerol + L-Serine <=> CMP + Phosphatidylserine (R01800, EC 2.7.8.8). Catalysed by CDP-diacylglycerol---serine O-phosphatidyltransferase: NCTC10271_04555.
(3) Phosphatidylserine <=> Phosphatidylethanolamine. Phosphatidylserine <=> Phosphatidylethanolamine + CO2 (R02055, EC 4.1.1.65). Catalysed by phosphatidylserine decarboxylase: NCTC10271_04554.

GDP-Man biosynthesis, Fru-6P => GDP-Man (module M01000, complete in this genome):
(1) D-Fructose 6-phosphate <=> D-Mannose 6-phosphate. D-Mannose 6-phosphate <=> D-Fructose 6-phosphate (R00772, EC 5.3.1.8). Catalysed by mannose-6-phosphate isomerase: manA (NCTC10271_03857).
(2) D-Mannose 6-phosphate <=> D-Mannose 1-phosphate (R01818, EC 5.4.2.8). Catalysed by phosphomannomutase: algC (NCTC10271_03859), NCTC10271_03928.
(3) D-Mannose 1-phosphate <=> GDP-mannose. GTP + D-Mannose 1-phosphate <=> Diphosphate + GDP-mannose (R00885, EC 2.7.7.13). Catalysed by mannose-1-phosphate guanylyltransferase: glgC_2 (NCTC10271_03866).

Cysteine biosynthesis, homocysteine + serine => cysteine (module M00338, complete in this genome):
(1) L-Serine + L-Homocysteine <=> L-Cystathionine. L-Serine + L-Homocysteine <=> L-Cystathionine + H2O (R01290, EC 4.2.1.22). Catalysed by cystathionine beta-synthase: cbs (NCTC10271_01070).
(2) L-Cystathionine <=> L-Cysteine. L-Cystathionine + H2O <=> L-Cysteine + Ammonia + 2-Oxobutanoate (R01001, EC 4.4.1.1). Catalysed by cystathionine gamma-lyase: mccB (NCTC10271_03397).

Phosphate acetyltransferase-acetate kinase pathway, acetyl-CoA => acetate (module M00579, complete in this genome):
(1) Acetyl-CoA <=> Acetyl phosphate. Acetyl-CoA + Orthophosphate <=> CoA + Acetyl phosphate (R00230, EC 2.3.1.8). Catalysed by phosphate acetyltransferase: pta (NCTC10271_04604).
(2) Acetyl phosphate <=> Acetate. ATP + Acetate <=> ADP + Acetyl phosphate (R00315, EC 2.7.2.1). Catalysed by acetate kinase: ackA (NCTC10271_04603).

UDP-GlcA/GalA biosynthesis, UDP-Glc => UDP-GlcA => UDP-GalA (module M00999, complete in this genome):
(1) UDP-glucose <=> UDP-glucuronate. UDP-glucose + H2O + 2 NAD+ <=> UDP-glucuronate + 2 NADH + 2 H+ (R00286, EC 1.1.1.22). Catalysed by UDPglucose 6-dehydrogenase: tuaD (NCTC10271_03890), ywqF (NCTC10271_04681).
(2) UDP-glucuronate <=> UDP-D-galacturonate (R01385, EC 5.1.3.6). Catalysed by UDP-glucuronate 4-epimerase: NCTC10271_01530.

UDP-Galf biosynthesis, UDP-Glc => UDP-Galf (module M01004, complete in this genome):
(1) UDP-glucose <=> UDP-alpha-D-galactose (R00291, EC 5.1.3.2). Catalysed by UDP-glucose 4-epimerase: galE_1 (NCTC10271_00393), NCTC10271_00691, galE_4 (NCTC10271_04472), galE_5 (NCTC10271_04607).
(2) UDP-alpha-D-galactose <=> UDP-alpha-D-galactofuranose (R00505, EC 5.4.99.9). Catalysed by UDP-galactopyranose mutase: glf (NCTC10271_00203).

Meromycolic acid biosynthesis, initiation and elongation FAS II (KasA and KasB) (module M00886, partly present):
(1) Acetyl-CoA <=> Malonyl-CoA. Reaction R00742 (NCTC10271_03809, accC, accD5_2), as in step 1 of module M00082.
(2) Malonyl-CoA + Acyl-carrier protein <=> Malonyl-[acyl-carrier protein]. Reaction R01626 (fabD, fabD2, kasB_1), as in step 2 of module M00082.
(3) Long-chain acyl-CoA + Malonyl-[acyl-carrier protein] => Long-chain 3-oxoacyl-[acyl-carrier protein]. Reaction R13257. No gene is listed for this step.
(4) From the product of step 2: Long-chain acyl-[acyl-carrier protein] + Malonyl-[acyl-carrier protein] => Long-chain 3-oxoacyl-[acyl-carrier protein]. Long-chain acyl-[acyl-carrier protein] + Malonyl-[acyl-carrier protein] <=> Long-chain 3-oxoacyl-[acyl-carrier protein] + CO2 + Acyl-carrier protein (R13258, EC 2.3.1.293). Catalysed by meromycolic acid 3-oxoacyl-[acyl-carrier protein] synthase I: kasA (NCTC10271_01899).
(5) Long-chain 3-oxoacyl-[acyl-carrier protein] => Long-chain (3R)-3-hydroxyacyl-[acyl-carrier protein]. Long-chain (3R)-3-hydroxyacyl-[acyl-carrier protein] + NADP+ <=> Long-chain 3-oxoacyl-[acyl-carrier protein] + NADPH + H+ (R13259, EC 1.1.1.-). Catalysed by meromycolic acid 3-oxoacyl-[acyl-carrier protein] reductase: fabG1 (NCTC10271_02818).
(6) Long-chain (3R)-3-hydroxyacyl-[acyl-carrier protein] => Long-chain trans-2-enoyl-[acyl-carrier protein]. Long-chain (3R)-3-hydroxyacyl-[acyl-carrier protein] <=> Long-chain trans-2-enoyl-[acyl-carrier protein] + H2O (R13260, EC 4.2.1.-). Catalysed by meromycolic acid (3R)-3-hydroxyacyl-[acyl-carrier protein] dehydratase HadA: NCTC10271_04189; meromycolic acid (3R)-3-hydroxyacyl-[acyl-carrier protein] dehydratase HadB: NCTC10271_04188.
(7) Long-chain trans-2-enoyl-[acyl-carrier protein] => Long-chain acyl-[acyl-carrier protein]. Long-chain acyl-[acyl-carrier protein] + NAD+ <=> Long-chain trans-2-enoyl-[acyl-carrier protein] + NADH + H+ (R13261, EC 1.3.1.118). Catalysed by meromycolic acid enoyl-[acyl-carrier protein] reductase: inhA (NCTC10271_02817).
(8) From the product of step 2: Very-long-chain acyl-[acyl-carrier protein] + Malonyl-[acyl-carrier protein] => Very-long-chain 3-oxoacyl-[acyl-carrier protein]. Very-long-chain acyl-[acyl-carrier protein] + Malonyl-[acyl-carrier protein] <=> Very-long-chain 3-oxoacyl-[acyl-carrier protein] + CO2 + Acyl-carrier protein (R13262, EC 2.3.1.293). Catalysed by meromycolic acid 3-oxoacyl-[acyl-carrier protein] synthase I: kasA.
(9) Very-long-chain 3-oxoacyl-[acyl-carrier protein] => Very-long-chain (3R)-3-hydroxyacyl-[acyl-carrier protein]. Very-long-chain (3R)-3-hydroxyacyl-[acyl-carrier protein] + NADP+ <=> Very-long-chain 3-oxoacyl-[acyl-carrier protein] + NADPH + H+ (R13263, EC 1.1.1.-). Catalysed by meromycolic acid 3-oxoacyl-[acyl-carrier protein] reductase: fabG1.
(10) Very-long-chain (3R)-3-hydroxyacyl-[acyl-carrier protein] => Very-long-chain trans-2-enoyl-[acyl-carrier protein]. Very-long-chain (3R)-3-hydroxyacyl-[acyl-carrier protein] <=> Very-long-chain trans-2-enoyl-[acyl-carrier protein] + H2O (R13264, EC 4.2.1.-). Catalysed by meromycolic acid (3R)-3-hydroxyacyl-[acyl-carrier protein] dehydratase HadA: NCTC10271_04189; meromycolic acid (3R)-3-hydroxyacyl-[acyl-carrier protein] dehydratase HadB: NCTC10271_04188.
(11) Very-long-chain trans-2-enoyl-[acyl-carrier protein] => Very-long-chain acyl-[acyl-carrier protein]. Very-long-chain acyl-[acyl-carrier protein] + NAD+ <=> Very-long-chain trans-2-enoyl-[acyl-carrier protein] + NADH + H+ (R13265, EC 1.3.1.118). Catalysed by meromycolic acid enoyl-[acyl-carrier protein] reductase: inhA.
(12) From the product of step 2: Ultra-long-chain mono-unsaturated acyl-[acyl-carrier protein] + Malonyl-[acyl-carrier protein] <=> Ultra-long-chain mono-unsaturated 3-oxo-fatty acyl-[acyl-carrier protein]. Ultra-long-chain mono-unsaturated acyl-[acyl-carrier protein] + Malonyl-[acyl-carrier protein] <=> Ultra-long-chain mono-unsaturated 3-oxo-fatty acyl-[acyl-carrier protein] + CO2 + Acyl-carrier protein (R13266, EC 2.3.1.293). Catalysed by meromycolic acid 3-oxoacyl-[acyl-carrier protein] synthase I: kasA.
(13) Ultra-long-chain mono-unsaturated 3-oxo-fatty acyl-[acyl-carrier protein] <=> Ultra-long-chain mono-unsaturated (3R)-3-hydroxyacyl-[acyl-carrier protein]. Ultra-long-chain mono-unsaturated (3R)-3-hydroxyacyl-[acyl-carrier protein] + NADP+ <=> Ultra-long-chain mono-unsaturated 3-oxo-fatty acyl-[acyl-carrier protein] + NADPH + H+ (R13267, EC 1.1.1.-). Catalysed by meromycolic acid 3-oxoacyl-[acyl-carrier protein] reductase: fabG1.
(14) Ultra-long-chain mono-unsaturated (3R)-3-hydroxyacyl-[acyl-carrier protein] <=> Ultra-long-chain mono-unsaturated trans-2-enoyl-[acyl-carrier protein]. Ultra-long-chain mono-unsaturated (3R)-3-hydroxyacyl-[acyl-carrier protein] <=> Ultra-long-chain mono-unsaturated trans-2-enoyl-[acyl-carrier protein] + H2O (R13268, EC 4.2.1.-). Catalysed by meromycolic acid (3R)-3-hydroxyacyl-[acyl-carrier protein] dehydratase HadA: NCTC10271_04189; meromycolic acid (3R)-3-hydroxyacyl-[acyl-carrier protein] dehydratase HadB: NCTC10271_04188.
(15) Ultra-long-chain mono-unsaturated trans-2-enoyl-[acyl-carrier protein] <=> Ultra-long-chain mono-unsaturated acyl-[acyl-carrier protein]. Ultra-long-chain mono-unsaturated acyl-[acyl-carrier protein] + NAD+ <=> Ultra-long-chain mono-unsaturated trans-2-enoyl-[acyl-carrier protein] + NADH + H+ (R13269, EC 1.3.1.118). Catalysed by meromycolic acid enoyl-[acyl-carrier protein] reductase: inhA.
(16) From the product of step 2: Ultra-long-chain di-unsaturated acyl-[acyl-carrier protein] + Malonyl-[acyl-carrier protein] <=> Ultra-long-chain di-unsaturated 3-oxo-fatty acyl-[acyl-carrier protein]. Ultra-long-chain di-unsaturated acyl-[acyl-carrier protein] + Malonyl-[acyl-carrier protein] <=> Ultra-long-chain di-unsaturated 3-oxo-fatty acyl-[acyl-carrier protein] + CO2 + Acyl-carrier protein (R13270, EC 2.3.1.294). Catalysed by meromycolic acid 3-oxoacyl-[acyl-carrier protein] synthase II: kasB_2 (NCTC10271_01898), kasB_3 (NCTC10271_04318).
(17) Ultra-long-chain di-unsaturated 3-oxo-fatty acyl-[acyl-carrier protein] <=> Ultra-long-chain di-unsaturated (3R)-3-hydroxyacyl-[acyl-carrier protein]. Ultra-long-chain di-unsaturated (3R)-3-hydroxyacyl-[acyl-carrier protein] + NADP+ <=> Ultra-long-chain di-unsaturated 3-oxo-fatty acyl-[acyl-carrier protein] + NADPH + H+ (R13271, EC 1.1.1.-). Catalysed by meromycolic acid 3-oxoacyl-[acyl-carrier protein] reductase: fabG1.
(18) Ultra-long-chain di-unsaturated (3R)-3-hydroxyacyl-[acyl-carrier protein] <=> Ultra-long-chain di-unsaturated trans-2-enoyl-[acyl-carrier protein]. Ultra-long-chain di-unsaturated (3R)-3-hydroxyacyl-[acyl-carrier protein] <=> Ultra-long-chain di-unsaturated trans-2-enoyl-[acyl-carrier protein] + H2O (R13272, EC 4.2.1.-). Catalysed by meromycolic acid (3R)-3-hydroxyacyl-[acyl-carrier protein] dehydratase HadB: NCTC10271_04188; meromycolic acid (3R)-3-hydroxyacyl-[acyl-carrier protein] dehydratase HadC: NCTC10271_04187; meromycolic acid (3R)-3-hydroxyacyl-[acyl-carrier protein] dehydratase HadD: NCTC10271_04470.
(19) Ultra-long-chain di-unsaturated trans-2-enoyl-[acyl-carrier protein] <=> Ultra-long-chain di-unsaturated acyl-[acyl-carrier protein]. Ultra-long-chain di-unsaturated acyl-[acyl-carrier protein] + NAD+ <=> Ultra-long-chain di-unsaturated trans-2-enoyl-[acyl-carrier protein] + NADH + H+ (R13273, EC 1.3.1.118). Catalysed by meromycolic acid enoyl-[acyl-carrier protein] reductase: inhA.

Tetrahydrofolate biosynthesis, GTP => THF (module M00126, partly present):
(1) GTP <=> Formamidopyrimidine nucleoside triphosphate. GTP + H2O <=> Formamidopyrimidine nucleoside triphosphate (R00428, EC 3.5.4.16). Catalysed by GTP cyclohydrolase IA: folE_1 (NCTC10271_00218), folE_2 (NCTC10271_00412).
(2) Formamidopyrimidine nucleoside triphosphate <=> 2,5-Diaminopyrimidine nucleoside triphosphate. Formamidopyrimidine nucleoside triphosphate + H2O <=> 2,5-Diaminopyrimidine nucleoside triphosphate + Formate (R05046, EC 3.5.4.16). Catalysed by GTP cyclohydrolase IA: folE_1, folE_2.
(3) 2,5-Diaminopyrimidine nucleoside triphosphate <=> 2,5-Diamino-6-(5'-triphosphoryl-3',4'-trihydroxy-2'-oxopentyl)-amino-4-oxopyrimidine (R05048, EC 3.5.4.16). Catalysed by GTP cyclohydrolase IA: folE_1, folE_2.
(4) 2,5-Diamino-6-(5'-triphosphoryl-3',4'-trihydroxy-2'-oxopentyl)-amino-4-oxopyrimidine <=> 7,8-Dihydroneopterin 3'-triphosphate. 7,8-Dihydroneopterin 3'-triphosphate + H2O <=> 2,5-Diamino-6-(5'-triphosphoryl-3',4'-trihydroxy-2'-oxopentyl)-amino-4-oxopyrimidine (R04639, EC 3.5.4.16). Catalysed by GTP cyclohydrolase IA: folE_1, folE_2.
(5) 7,8-Dihydroneopterin 3'-triphosphate <=> Dihydroneopterin phosphate. Reaction R04638. No gene is listed for this step.
(6) Dihydroneopterin phosphate <=> 7,8-Dihydroneopterin. Reaction R04621. No gene is listed for this step.
(7) 7,8-Dihydroneopterin <=> 6-(Hydroxymethyl)-7,8-dihydropterin. 7,8-Dihydroneopterin <=> Glycolaldehyde + 6-(Hydroxymethyl)-7,8-dihydropterin (R03504, EC 4.1.2.25). Catalysed by 7,8-dihydroneopterin aldolase/epimerase/oxygenase: folB (NCTC10271_00414).
(8) 6-(Hydroxymethyl)-7,8-dihydropterin <=> 6-Hydroxymethyl-7,8-dihydropterin diphosphate. ATP + 6-(Hydroxymethyl)-7,8-dihydropterin <=> AMP + 6-Hydroxymethyl-7,8-dihydropterin diphosphate (R03503, EC 2.7.6.3). Catalysed by 2-amino-4-hydroxy-6-hydroxymethyldihydropteridine diphosphokinase: sulD (NCTC10271_00415).
(9) From the product of step 7: 6-(Hydroxymethyl)-7,8-dihydropterin <=> Dihydropteroate. 6-(Hydroxymethyl)-7,8-dihydropterin + 4-Aminobenzoate <=> Dihydropteroate + H2O (R03066, EC 2.5.1.15). Catalysed by dihydropteroate synthase: folP1 (NCTC10271_00413), folP2 (NCTC10271_01220).
(10) From the product of step 8: 6-Hydroxymethyl-7,8-dihydropterin diphosphate <=> Dihydropteroate. 6-Hydroxymethyl-7,8-dihydropterin diphosphate + 4-Aminobenzoate <=> Diphosphate + Dihydropteroate (R03067, EC 2.5.1.15). Catalysed by dihydropteroate synthase: folP1, folP2.
(11) Dihydropteroate <=> Dihydrofolate. ATP + Dihydropteroate + L-Glutamate <=> ADP + Orthophosphate + Dihydrofolate (R02237, EC 6.3.2.12, 6.3.2.17). Catalysed by dihydrofolate synthase / folylpolyglutamate synthase: fgs (NCTC10271_01700).
(12) Dihydrofolate <=> Tetrahydrofolate. Tetrahydrofolate + NAD+ <=> Dihydrofolate + NADH + H+ (R00936, EC 1.5.1.3). Catalysed by dihydrofolate reductase: folA_1 (NCTC10271_03174). Alternatively: Tetrahydrofolate + NADP+ <=> Dihydrofolate + NADPH + H+ (R00939, EC 1.5.1.3). Catalysed by dihydrofolate reductase: folA_1.

Reductive citrate cycle (Arnon-Buchanan cycle) (module M00173, partly present):
(1) Acetyl-CoA <=> Pyruvate. Reaction R01196 (NCTC10271_01689, NCTC10271_01690), as in the alternative to steps 1-3 of module M00307.
(2) Pyruvate <=> Phosphoenolpyruvate. Reaction R00199 or R00206. No gene is listed for this step.
(3) Phosphoenolpyruvate <=> Oxaloacetate. Orthophosphate + Oxaloacetate <=> H2O + Phosphoenolpyruvate + CO2 (R00345, EC 4.1.1.31). Catalysed by phosphoenolpyruvate carboxylase: ppc (NCTC10271_02860).
* Alternative to steps 2-3: Pyruvate <=> Oxaloacetate. ATP + Pyruvate + HCO3- <=> ADP + Orthophosphate + Oxaloacetate (R00344, EC 6.4.1.1). Catalysed by pyruvate carboxylase: cfiB (NCTC10271_03380).
(4) Oxaloacetate <=> (S)-Malate. Reaction R00342 (mdh), as in step 10 of module M00009.
(5) (S)-Malate <=> Fumarate. Reaction R01082 (fumC), as in step 9 of module M00009.
(6) Fumarate <=> Succinate. Reaction R02164 (sdhA_1, sdhA_2, frdA, sdhB, frdB, NCTC10271_03938, NCTC10271_03939), as in step 8 of module M00009.
(7) Succinate <=> Succinyl-CoA. Reaction R00405 (sucD, sucC), as in step 7 of module M00009.
(8) Succinyl-CoA <=> 2-Oxoglutarate. Reaction R01197 (NCTC10271_01689, NCTC10271_01690), as in the alternative to steps 4-5 of module M00009.
(9) 2-Oxoglutarate <=> Isocitrate. Reaction R00267 (icd), as in step 3 of module M00009.
(10) Isocitrate <=> cis-Aconitate. Reaction R01900 (acnA), as in step 2 of module M00009.
(11) cis-Aconitate <=> Citrate. Reaction R01325 (acnA), as in step 2 of module M00009.
(12) Citrate <=> (3S)-Citryl-CoA. Reaction R01322. No gene is listed for this step.
(13) (3S)-Citryl-CoA <=> Oxaloacetate + Acetyl-CoA. Reaction R00354. No gene is listed for this step.

Cobalamin biosynthesis, aerobic, uroporphyrinogen III => precorrin 2 => cobyrinate a,c-diamide (module M00925, partly present):
(1) Uroporphyrinogen III <=> Precorrin 2. Reaction R03194 (cysG_1, cysG_2), as in step 6 of module M00846.
(2) Precorrin 2 <=> Precorrin 3A. S-Adenosyl-L-methionine + Precorrin 2 <=> S-Adenosyl-L-homocysteine + Precorrin 3A + H+ (R03948, EC 2.1.1.130). Catalysed by precorrin-2 C20-methyltransferase / precorrin-3B C17-methyltransferase: cobI (NCTC10271_02122).
(3) Precorrin 3A <=> Precorrin 3B. Precorrin 3A + Oxygen + NADH + H+ <=> Precorrin 3B + NAD+ + H2O (R05217, EC 1.14.13.83). Catalysed by precorrin-3B synthase: NCTC10271_02124.
(4) Precorrin 3B <=> Precorrin 4. S-Adenosyl-L-methionine + Precorrin 3B <=> S-Adenosyl-L-homocysteine + Precorrin 4 (R05180, EC 2.1.1.131). Catalysed by precorrin-2 C20-methyltransferase / precorrin-3B C17-methyltransferase: cobI.
(5) Precorrin 4 <=> Precorrin 5. S-Adenosyl-L-methionine + Precorrin 4 <=> S-Adenosyl-L-homocysteine + Precorrin 5 (R05181, EC 2.1.1.133). Catalysed by precorrin-4/cobalt-precorrin-4 C11-methyltransferase: cobM (NCTC10271_02114).
(6) Precorrin 5 <=> Precorrin 6X. Precorrin 6X + Acetate + S-Adenosyl-L-homocysteine <=> Precorrin 5 + S-Adenosyl-L-methionine + H2O (R05219, EC 2.1.1.152). Catalysed by precorrin-6A synthase: NCTC10271_00875.
(7) Precorrin 6X <=> Precorrin 6Y. Precorrin 6Y + NADP+ <=> Precorrin 6X + NADPH + H+ (R05150, EC 1.3.1.54). Catalysed by precorrin-6A/cobalt-precorrin-6A reductase: cobK (NCTC10271_02115).
(8) Precorrin 6Y <=> Precorrin 8X. 2 S-Adenosyl-L-methionine + Precorrin 6Y <=> 2 S-Adenosyl-L-homocysteine + Precorrin 8X + CO2 (R05149, EC 2.1.1.132). Catalysed by precorrin-6B C5,15-methyltransferase / cobalt-precorrin-6B C5,C15-methyltransferase: cobL (NCTC10271_02113).
(9) Precorrin 8X <=> Hydrogenobyrinate (R05177, EC 5.4.99.61). Catalysed by precorrin-8X/cobalt-precorrin-8 methylmutase: cobH (NCTC10271_02123).
(10) Hydrogenobyrinate <=> Hydrogenobyrinate a,c diamide. Hydrogenobyrinate + 2 L-Glutamine + 2 ATP + 2 H2O <=> Hydrogenobyrinate a,c diamide + 2 Orthophosphate + 2 L-Glutamate + 2 ADP (R05224, EC 6.3.5.9). Catalysed by cobyrinic acid a,c-diamide synthase: cobB_3 (NCTC10271_03217).
(11) Hydrogenobyrinate a,c diamide <=> Cob(II)yrinate a,c diamide. Hydrogenobyrinate a,c diamide + Cobalt ion + ATP + H2O <=> Cob(II)yrinate a,c diamide + Orthophosphate + ADP + H+ (R05227, EC 6.6.1.2). Catalysed by cobaltochelatase CobN: cobN (NCTC10271_02133).

Heme biosynthesis, plants and bacteria, glutamate => heme (module M00121, partly present):
(1) L-Glutamate <=> L-Glutamyl-tRNA(Glu). tRNA(Glu) + L-Glutamate + ATP <=> L-Glutamyl-tRNA(Glu) + Diphosphate + AMP (R05578, EC 6.1.1.17). Catalysed by glutamyl-tRNA synthetase: gltX_1 (NCTC10271_00278), gltX_2 (NCTC10271_03408).
(2) L-Glutamyl-tRNA(Glu) <=> (S)-4-Amino-5-oxopentanoate. Reaction R04109 (hemA), as in step 1 of module M00926.
(3) (S)-4-Amino-5-oxopentanoate <=> 5-Aminolevulinate. Reaction R02272 (hemL2), as in step 2 of module M00926.
(4) 5-Aminolevulinate <=> Porphobilinogen. Reaction R00036 (hemB), as in step 3 of module M00926.
(5) Porphobilinogen <=> Hydroxymethylbilane. Reaction R00084 (hemC), as in step 4 of module M00926.
(6) Hydroxymethylbilane <=> Uroporphyrinogen III. Reaction R03165 (NCTC10271_04848, cysG_2), as in step 5 of module M00926.
(7) Uroporphyrinogen III <=> Coproporphyrinogen III. Reaction R03197 (hemE), as in step 6 of module M00926.
(8) Coproporphyrinogen III <=> Protoporphyrinogen IX. Reaction R03220 or R06895. No gene is listed for this step.
(9) Protoporphyrinogen IX <=> Protoporphyrin. Protoporphyrinogen IX + 3 Oxygen <=> Protoporphyrin + 3 Hydrogen peroxide (R03222, EC 1.3.3.4). Catalysed by protoporphyrinogen/coproporphyrinogen III oxidase: hemY.
(10) Protoporphyrin <=> Heme. Protoporphyrin + Fe2+ <=> Heme + 2 H+ (R00310, EC 4.98.1.1). Catalysed by protoporphyrin/coproporphyrin ferrochelatase: hemH.

Riboflavin biosynthesis, plants and bacteria, GTP => riboflavin/FMN/FAD (module M00125, partly present):
(1) GTP <=> 2,5-Diamino-6-(5-phospho-D-ribosylamino)pyrimidin-4(3H)-one. GTP + 4 H2O <=> Formate + 2,5-Diamino-6-(5-phospho-D-ribosylamino)pyrimidin-4(3H)-one + 2 Orthophosphate (R00425, EC 3.5.4.25). Catalysed by 3,4-dihydroxy 2-butanone 4-phosphate synthase / GTP cyclohydrolase II: ribBA (NCTC10271_02876).
(2) 2,5-Diamino-6-(5-phospho-D-ribosylamino)pyrimidin-4(3H)-one <=> 5-Amino-6-(5'-phosphoribosylamino)uracil. 2,5-Diamino-6-(5-phospho-D-ribosylamino)pyrimidin-4(3H)-one + H2O <=> 5-Amino-6-(5'-phosphoribosylamino)uracil + Ammonia (R03459, EC 3.5.4.26). Catalysed by diaminohydroxyphosphoribosylaminopyrimidine deaminase / 5-amino-6-(5-phosphoribosylamino)uracil reductase: ribD_2 (NCTC10271_02885).
